Organism: Saccharomyces cerevisiae
Category: Metabolite Pathway / Metabolic

## Summary
The biosynthesis of cardiolipin (CL) begins in the endoplasmic reticulum. Glycerone phosphate interacts with an NADPH resulting in the release of NADP and glycerol 3-phosphate. Glycerol 3-phosphate reacts with glycerol-3-phosphate O-acyltransferase resulting in the release of 1-acyl-sn-glycerol 3-phosphate (lysophosphatidic acid or LysoPA). The resulting compound reacts with an acyl-CoA via lysophosphatidate acyltransferase, resulting in the release of a phosphatidic acid (PA or 1,2-diacyl-sn-glycerol 3-phosphate). Phosphatidic acid is transported to the mitochondrial outer membrane. Once in, it gets transported into the mitochondrial inner membrane. The phosphatidic acid reacts with cytidine triphosphate through a phosphatidate cytidyltransferase resulting in the release of a CDP-diacylglycerol (CDP-DG). The resulting compound reacts with a glycerol 3-phosphate through a CDP-diacylglycerol-glycerol-3-phosphate 3-phosphatidyltransferase resulting in the release of cytidine monophosphate and phosphatidylglycerophosphate (PGP). PGP reacts with phosphatidylglycerophosphatase GEP4 resulting in the release of phosphatidylglycerol (PG). PG reacts with a CDP-DG through a cardiolipin synthase resulting in the release of CL and cytidine monophosphate. Cardiolipin remodelling begins with the removal of an acyl chain to form 1-monolysocardiolipin (1-MLCL) via the lipase Cld1p. This is followed by the enzyme Taz1p transferring an acyl chain from a phospholipid (e.g. phosphatidylcholine) to reform cardiolipin.

## Reactions and transport
1. Hydrogen Ion + Glycerone phosphate + NADPH => NADP + Glycerol 3-phosphate
2. (2E)-Hexadecenoyl-CoA + Glycerol 3-phosphate => Coenzyme A + 1-palmitoylglycerol 3-phosphate; catalysed by Glycerol-3-phosphate O-acyltransferase (GPT2, SCT1)
3. Palmityl-CoA + 1-palmitoylglycerol 3-phosphate => Coenzyme A + PA(15:0/16:0); catalysed by oleoyl-CoA: lysophosphatidate acyltransferase (LOA1, ALE1, TGL4, SLC1, TGL5)
4. Transport: PA(15:0/16:0) [Endoplasmic Reticulum] => PA(15:0/16:0) [Mitochondrial Outer Membrane]; transporter: ERMES COMPLEX (MMM1, MDM12, MDM10, MDM34)
5. Transport: PA(15:0/16:0) [Mitochondrial Outer Membrane] => PA(15:0/16:0) [Inner Membrane]; transporter: Ups1/Mdm35p heterodimer (UPS1, MDM35)
6. Cytidine triphosphate + Hydrogen Ion + PA(15:0/16:0) => CDP-DG(15:0/16:0) + Pyrophosphate; catalysed by Phosphatidate cytidylyltransferase (CDS1, TAM41); EC 2.7.7.41
7. CDP-DG(15:0/16:0) + Glycerol 3-phosphate => Cytidine monophosphate + PGP(15:0/16:0) + Hydrogen Ion; catalysed by CDP-diacylglycerol--glycerol-3-phosphate 3-phosphatidyltransferase (PGS1); EC 2.7.8.5
8. PGP(15:0/16:0) + Water => PG(15:0/16:0) + Phosphate; catalysed by Phosphatidylglycerophosphatase GEP4, mitochondrial (GEP4); EC 3.1.3.27
9. PG(15:0/16:0) + CDP-DG(16:0/23:1(11Z)) => Cytidine monophosphate + CL(15:0/16:0/16:0/23:1(11Z)) + Hydrogen Ion; catalysed by Cardiolipin synthase (CMP-forming) (CRD1); EC 2.7.8.41
10. CL(15:0/16:0/16:0/23:1(11Z)) => CL(15:0/16:0/16:0/23:1(11Z)) (the change is not specified)
11. CL(15:0/16:0/16:0/23:1(11Z)) => 1-MLCL(0:0/15:0/16:0/16:0); catalysed by lipase Cldp1 (CENPK1137D_3078)
12. 1-MLCL(0:0/15:0/16:0/16:0) => 2-MLCL(15:0/16:0/16:0/0:0)
13. 2-MLCL(15:0/16:0/16:0/0:0) => 2-MLCL(15:0/16:0/16:0/0:0) (the change is not specified)
14. 2-MLCL(15:0/16:0/16:0/0:0) => CL(15:0/16:0/16:0/23:1(11Z)); catalysed by transacylase Taz1p (CENPK1137D_1833)

## Proteins
Glycerol-3-phosphate O-acyltransferase 2 (GPT2, P36148); Glycerol-3-phosphate O-acyltransferase 1 (SCT1, P32784); acyl-CoA:lyso-phospholipid acyltransferase (ALE1, Q08548); Probable 1-acyl-sn-glycerol-3-phosphate acyltransferase (SLC1, P33333); Lipase 4 (TGL4, P36165); Lysophosphatidic acid:oleoyl-CoA acyltransferase 1 (LOA1, Q06508); Lipase 5 (TGL5, Q12043); CDP-diacylglycerol--glycerol-3-phosphate 3-phosphatidyltransferase (PGS1, P25578); Phosphatidate cytidylyltransferase, mitochondrial (TAM41, P53230); Phosphatidylglycerophosphatase GEP4, mitochondrial (GEP4, P38812); Protein UPS1, mitochondrial (UPS1, Q05776); Mitochondrial distribution and morphology protein 34 (MDM34, P53083); Phosphatidate cytidylyltransferase (CDS1, P38221); Mitochondrial distribution and morphology protein 35 (MDM35, O60200); Maintenance of mitochondrial morphology protein 1 (MMM1, P41800); Mitochondrial distribution and morphology protein 10 (MDM10, P18409); Mitochondrial distribution and morphology protein 12 (MDM12, Q92328); Cardiolipin synthase (CMP-forming) (CRD1, Q07560); lipase Cldp1 (CENPK1137D_3078, N1P9W4); transacylase Taz1p (CENPK1137D_1833, N1NWI7)

## Metabolites
(2E)-Hexadecenoyl-CoA; 1-MLCL(0:0/15:0/16:0/16:0); 1-palmitoylglycerol 3-phosphate; 2-MLCL(15:0/16:0/16:0/0:0); CDP-DG(15:0/16:0); CDP-DG(16:0/23:1(11Z)); CL(15:0/16:0/16:0/23:1(11Z)); Coenzyme A; Cytidine monophosphate; Cytidine triphosphate; Glycerol 3-phosphate; Glycerone phosphate; Hydrogen Ion; NADP; NADPH; PA(15:0/16:0); PG(15:0/16:0); PGP(15:0/16:0); Palmityl-CoA; Phosphate; Pyrophosphate; Water

## References
PMID 8196651, PMID 7961476, PMID 15210723, PMID 7476212, PMID 8789261, PMID 9169874, PMID 11544256, PMID 8196765, PMID 24374639, PMID 7608137, PMID 1332308, PMID 8972579, PMID 8203164

Pathway: Cardiolipin Biosynthesis CL(15:0/16:0/16:0/23:1(11Z)) (SMP0010880, PW011738)